Formation and hydrolysis of cholesterol esters in Homo sapiens
Subsystem of model_modified (SysBioChalmers/EnzymeConstrained_humanModels), a genome-scale metabolic model of Homo sapiens. It holds 126 reactions and 2 genes.

- cholesterol-ester pool → 0.0001 cholesterol-ester-10,13,16,19-docosa + 0.0001 cholesterol-ester-10,13,16-docosa + 0.0001 cholesterol-ester-10-hepta + 0.0001 cholesterol-ester-11,14,17-eico + 0.0001 cholesterol-ester-11,14-eicosa + 0.0001 cholesterol-ester-11-docose + 0.0001 cholesterol-ester-11-eico + 0.0001 cholesterol-ester-12,15,18,21-tetracosa + 0.0001 cholesterol-ester-13,16,19-doco + 0.0001 cholesterol-ester-13,16-docosa + 0.0001 cholesterol-ester-13-docose + 0.0001 cholesterol-ester-13-eicose + 0.0001 cholesterol-ester-13-octade + 0.0001 cholesterol-ester-15-tetra + 0.0041 cholesterol-ester-4,7,10,13,16,19-doco + 0.0001 cholesterol-ester-4,7,10,13,16-docosa + 0.0071 cholesterol-ester-5,8,11,14,17-eico + 0.0001 cholesterol-ester-5,8,11-eico + 0.0001 cholesterol-ester-5-tetra + 0.0001 cholesterol-ester-6,9,12,15,18,21-tetra + 0.0001 cholesterol-ester-6,9,12,15,18-tetraco + 0.0001 cholesterol-ester-6,9,12,15-octa + 0.0001 cholesterol-ester-6,9-octa + 0.0001 cholesterol-ester-7,10,13,16,19-docosa + 0.0001 cholesterol-ester-7,10,13,16-docosa + 0.0406 cholesterol-ester-7-hexa + 0.0001 cholesterol-ester-7-octade + 0.0001 cholesterol-ester-7-tetrade + 0.0001 cholesterol-ester-8,11,14,17-eico + 0.0001 cholesterol-ester-8,11-eico + 0.0001 cholesterol-ester-9,12,15,18,21-tetra + 0.0001 cholesterol-ester-9,12,15,18-tetraco + 0.0001 cholesterol-ester-9-eicose + 0.0001 cholesterol-ester-9-heptade + 0.0001 cholesterol-ester-9-octa + 0.0001 cholesterol-ester-9-tetrade + 0.0518 cholesterol-ester-arach + 0.0001 cholesterol-ester-cis-vac + 0.005 cholesterol-ester-dihomo-gamma + 0.0001 cholesterol-ester-docosa + 0.0001 cholesterol-ester-eico + 0.0001 cholesterol-ester-gamma-lin + 0.0001 cholesterol-ester-heneico + 0.0001 cholesterol-ester-hepta + 0.0001 cholesterol-ester-hexacosa + 0.0001 cholesterol-ester-hexecose + 0.0001 cholesterol-ester-laur + 0.5254 cholesterol-ester-lin + 0.0061 cholesterol-ester-linolen + 0.0081 cholesterol-ester-myrist + 0.0001 cholesterol-ester-nanode + 0.1958 cholesterol-ester-ol + 0.138 cholesterol-ester-palm + 0.0001 cholesterol-ester-palmn + 0.0001 cholesterol-ester-penta + 0.0132 cholesterol-ester-stea + 0.0001 cholesterol-ester-tetraco + 0.0001 cholesterol-ester-trico + 0.0001 cholesterol-ester-tridec in the lysosome. HMR_3537, no gene assigned.
- cholesterol-ester-4,7,10,13,16,19-doco + H2O → cholesterol + DHA + H+ in the lysosome. HMR_3581 (EC 3.1.1.13), encoded by LIPA.
- cholesterol-ester-5,8,11,14,17-eico + H2O → cholesterol + EPA + H+ in the lysosome. HMR_3577 (EC 3.1.1.13), encoded by LIPA.
- cholesterol-ester-7-hexa + H2O → 7-palmitoleic acid + cholesterol + H+ in the lysosome. HMR_3546 (EC 3.1.1.13), encoded by LIPA.
- cholesterol-ester-arach + H2O → arachidonate + cholesterol + H+ in the lysosome. HMR_3589 (EC 3.1.1.13), encoded by LIPA. PMID 11230747, 8112342.
- cholesterol-ester-dihomo-gamma + H2O → cholesterol + dihomo-gamma-linolenate + H+ in the lysosome. HMR_3588 (EC 3.1.1.13), encoded by LIPA.
- cholesterol-ester-lin + H2O → cholesterol + H+ + linoleate in the lysosome. HMR_3586 (EC 3.1.1.13), encoded by LIPA. PMID 11230747, 8112342.
- cholesterol-ester-linolen + H2O → cholesterol + H+ + linolenate in the lysosome. HMR_3574 (EC 3.1.1.13), encoded by LIPA.
- cholesterol-ester-myrist + H2O → cholesterol + H+ + myristic acid in the lysosome. HMR_3540 (EC 3.1.1.13), encoded by LIPA.
- cholesterol-ester-ol + H2O → cholesterol + H+ + oleate in the lysosome. HMR_3552 (EC 3.1.1.13), encoded by LIPA. PMID 11230747, 8112342.
- cholesterol-ester-palm + H2O → cholesterol + H+ + palmitate in the lysosome. HMR_3545 (EC 3.1.1.13), encoded by LIPA. PMID 11230747, 8112342.
- cholesterol-ester-stea + H2O → cholesterol + H+ + stearate in the lysosome. HMR_3551 (EC 3.1.1.13), encoded by LIPA. PMID 11230747, 8112342.
- cholesterol + lauroyl-CoA → cholesterol-ester-laur + CoA in the endoplasmic reticulum. Acyl Coenzyme A:Cholesterol O-Acyltransferase (EC 2.3.1.26), encoded by SOAT1.
- cholesterol-ester-laur + H2O → cholesterol + H+ + lauric acid in the endoplasmic reticulum. Steryl-Ester Acylhydrolase (EC 3.1.1.13), encoded by LIPA.
- cholesterol + tridecanoyl-CoA → cholesterol-ester-tridec + CoA in the endoplasmic reticulum. Acyl Coenzyme A:Cholesterol O-Acyltransferase (EC 2.3.1.26), encoded by SOAT1.
- cholesterol-ester-tridec + H2O → cholesterol + H+ + tridecylic acid in the endoplasmic reticulum. Steryl-Ester Acylhydrolase (EC 3.1.1.13), encoded by LIPA.
- cholesterol + myristoyl-CoA → cholesterol-ester-myrist + CoA in the endoplasmic reticulum. Acyl Coenzyme A:Cholesterol O-Acyltransferase (EC 2.3.1.26), encoded by SOAT1.
- cholesterol-ester-myrist + H2O → cholesterol + H+ + myristic acid in the endoplasmic reticulum. Steryl-Ester Acylhydrolase (EC 3.1.1.13), encoded by LIPA.
- (9E)-tetradecenoyl-CoA + cholesterol → cholesterol-ester-9-tetrade + CoA in the endoplasmic reticulum. Acyl Coenzyme A:Cholesterol O-Acyltransferase (EC 2.3.1.26), encoded by SOAT1.
- cholesterol-ester-9-tetrade + H2O → (9E)-tetradecenoic acid + cholesterol + H+ in the endoplasmic reticulum. Steryl-Ester Acylhydrolase (EC 3.1.1.13), encoded by LIPA.
- (7Z)-tetradecenoyl-CoA + cholesterol → cholesterol-ester-7-tetrade + CoA in the endoplasmic reticulum. Acyl Coenzyme A:Cholesterol O-Acyltransferase (EC 2.3.1.26), encoded by SOAT1.
- cholesterol-ester-7-tetrade + H2O → (7Z)-tetradecenoic acid + cholesterol + H+ in the endoplasmic reticulum. Steryl-Ester Acylhydrolase (EC 3.1.1.13), encoded by LIPA.
- 5-tetradecenoyl-CoA + cholesterol → cholesterol-ester-5-tetra + CoA in the endoplasmic reticulum. Acyl Coenzyme A:Cholesterol O-Acyltransferase (EC 2.3.1.26), encoded by SOAT1.
- cholesterol-ester-5-tetra + H2O → cholesterol + H+ + physeteric acid in the endoplasmic reticulum. Steryl-Ester Acylhydrolase (EC 3.1.1.13), encoded by LIPA.
- cholesterol + pentadecanoyl-CoA → cholesterol-ester-penta + CoA in the endoplasmic reticulum. Acyl Coenzyme A:Cholesterol O-Acyltransferase (EC 2.3.1.26), encoded by SOAT1.
- cholesterol-ester-penta + H2O → cholesterol + H+ + pentadecylic acid in the endoplasmic reticulum. Steryl-Ester Acylhydrolase (EC 3.1.1.13), encoded by LIPA.
- cholesterol + palmitoyl-CoA → cholesterol-ester-palm + CoA in the endoplasmic reticulum. HMR_3632 (EC 2.3.1.26), encoded by SOAT1. PMID 2760547, 7822296, 9242919.
- cholesterol-ester-palm + H2O → cholesterol + H+ + palmitate in the endoplasmic reticulum. HMR_3691 (EC 3.1.1.13), encoded by LIPA. PMID 11230747, 8112342.
- 7-hexadecenoyl-CoA + cholesterol → cholesterol-ester-7-hexa + CoA in the endoplasmic reticulum. Acyl Coenzyme A:Cholesterol O-Acyltransferase (EC 2.3.1.26), encoded by SOAT1.
- cholesterol-ester-7-hexa + H2O → 7-palmitoleic acid + cholesterol + H+ in the endoplasmic reticulum. Steryl-Ester Acylhydrolase (EC 3.1.1.13), encoded by LIPA.
- cholesterol + palmitoleoyl-CoA → cholesterol-ester-palmn + CoA in the endoplasmic reticulum. HMR_3634 (EC 2.3.1.26), encoded by SOAT1. PMID 2760547, 7822296, 9242919.
- cholesterol-ester-palmn + H2O → cholesterol + palmitolate in the endoplasmic reticulum. HMR_3693 (EC 3.1.1.13), encoded by LIPA. PMID 11230747, 8112342.
- cholesterol + heptadecanoyl-CoA → cholesterol-ester-hepta + CoA in the endoplasmic reticulum. Acyl Coenzyme A:Cholesterol O-Acyltransferase (EC 2.3.1.26), encoded by SOAT1.
- cholesterol-ester-hepta + H2O → cholesterol + H+ + margaric acid in the endoplasmic reticulum. Steryl-Ester Acylhydrolase (EC 3.1.1.13), encoded by LIPA.
- (10Z)-heptadecenoyl-CoA + cholesterol → cholesterol-ester-10-hepta + CoA in the endoplasmic reticulum. Acyl Coenzyme A:Cholesterol O-Acyltransferase (EC 2.3.1.26), encoded by SOAT1.
- cholesterol-ester-10-hepta + H2O → (10Z)-heptadecenoic acid + cholesterol + H+ in the endoplasmic reticulum. Steryl-Ester Acylhydrolase (EC 3.1.1.13), encoded by LIPA.
- 9-heptadecenoyl-CoA + cholesterol → cholesterol-ester-9-heptade + CoA in the endoplasmic reticulum. Acyl Coenzyme A:Cholesterol O-Acyltransferase (EC 2.3.1.26), encoded by SOAT1.
- cholesterol-ester-9-heptade + H2O → 9-heptadecylenic acid + cholesterol + H+ in the endoplasmic reticulum. Steryl-Ester Acylhydrolase (EC 3.1.1.13), encoded by LIPA.
- cholesterol + stearoyl-CoA → cholesterol-ester-stea + CoA in the endoplasmic reticulum. HMR_3638 (EC 2.3.1.26), encoded by SOAT1. PMID 2760547, 7822296, 9242919.
- cholesterol-ester-stea + H2O → cholesterol + H+ + stearate in the endoplasmic reticulum. HMR_3697 (EC 3.1.1.13), encoded by LIPA. PMID 11230747, 8112342.
- (13Z)-octadecenoyl-CoA + cholesterol → cholesterol-ester-13-octade + CoA in the endoplasmic reticulum. Acyl Coenzyme A:Cholesterol O-Acyltransferase (EC 2.3.1.26), encoded by SOAT1.
- cholesterol-ester-13-octade + H2O → (13Z)-octadecenoic acid + cholesterol + H+ in the endoplasmic reticulum. Steryl-Ester Acylhydrolase (EC 3.1.1.13), encoded by LIPA.
- cholesterol + cis-vaccenoyl-CoA → cholesterol-ester-cis-vac + CoA in the endoplasmic reticulum. Acyl Coenzyme A:Cholesterol O-Acyltransferase (EC 2.3.1.26), encoded by SOAT1.
- cholesterol-ester-cis-vac + H2O → cholesterol + cis-vaccenic acid + H+ in the endoplasmic reticulum. Steryl-Ester Acylhydrolase (EC 3.1.1.13), encoded by LIPA.
- cholesterol + oleoyl-CoA → cholesterol-ester-ol + CoA in the endoplasmic reticulum. HMR_3641 (EC 2.3.1.26), encoded by SOAT1. PMID 2760547, 7822296, 9242919.
- cholesterol-ester-ol + H2O → cholesterol + H+ + oleate in the endoplasmic reticulum. HMR_3700 (EC 3.1.1.13), encoded by LIPA. PMID 11230747, 8112342.
- (9E)-octadecenoyl-CoA + cholesterol → cholesterol-ester-9-octa + CoA in the endoplasmic reticulum. Acyl Coenzyme A:Cholesterol O-Acyltransferase (EC 2.3.1.26), encoded by SOAT1.
- cholesterol-ester-9-octa + H2O → cholesterol + elaidate + H+ in the endoplasmic reticulum. Steryl-Ester Acylhydrolase (EC 3.1.1.13), encoded by LIPA.
- (7Z)-octadecenoyl-CoA + cholesterol → cholesterol-ester-7-octade + CoA in the endoplasmic reticulum. HMR_3643 (EC 2.3.1.26), encoded by SOAT1.
- (6Z,9Z)-octadecadienoyl-CoA + cholesterol → cholesterol-ester-6,9-octa + CoA in the endoplasmic reticulum. Acyl Coenzyme A:Cholesterol O-Acyltransferase (EC 2.3.1.26), encoded by SOAT1.
- cholesterol-ester-6,9-octa + H2O → (6Z,9Z)-octadecadienoic acid + cholesterol + H+ in the endoplasmic reticulum. Steryl-Ester Acylhydrolase (EC 3.1.1.13), encoded by LIPA.
- cholesterol + nonadecanoyl-CoA → cholesterol-ester-nanode + CoA in the endoplasmic reticulum. Acyl Coenzyme A:Cholesterol O-Acyltransferase (EC 2.3.1.26), encoded by SOAT1.
- cholesterol-ester-nanode + H2O → cholesterol + H+ + nonadecylic acid in the endoplasmic reticulum. Steryl-Ester Acylhydrolase (EC 3.1.1.13), encoded by LIPA.
- cholesterol + eicosanoyl-CoA → cholesterol-ester-eico + CoA in the endoplasmic reticulum. Acyl Coenzyme A:Cholesterol O-Acyltransferase (EC 2.3.1.26), encoded by SOAT1.
- cholesterol-ester-eico + H2O → cholesterol + eicosanoate + H+ in the endoplasmic reticulum. Steryl-Ester Acylhydrolase (EC 3.1.1.13), encoded by LIPA.
- (13Z)-eicosenoyl-CoA + cholesterol → cholesterol-ester-13-eicose + CoA in the endoplasmic reticulum. Acyl Coenzyme A:Cholesterol O-Acyltransferase (EC 2.3.1.26), encoded by SOAT1.
- cholesterol-ester-13-eicose + H2O → (13Z)-eicosenoic acid + cholesterol + H+ in the endoplasmic reticulum. Steryl-Ester Acylhydrolase (EC 3.1.1.13), encoded by LIPA.
- (11Z)-eicosenoyl-CoA + cholesterol → cholesterol-ester-11-eico + CoA in the endoplasmic reticulum. Acyl Coenzyme A:Cholesterol O-Acyltransferase (EC 2.3.1.26), encoded by SOAT1.
- cholesterol-ester-11-eico + H2O → cholesterol + cis-gondoic acid in the endoplasmic reticulum. Steryl-Ester Acylhydrolase (EC 3.1.1.13), encoded by LIPA.
- 9-eicosenoyl-CoA + cholesterol → cholesterol-ester-9-eicose + CoA in the endoplasmic reticulum. Acyl Coenzyme A:Cholesterol O-Acyltransferase (EC 2.3.1.26), encoded by SOAT1.
- cholesterol-ester-9-eicose + H2O → 9-eicosenoic acid + cholesterol + H+ in the endoplasmic reticulum. Steryl-Ester Acylhydrolase (EC 3.1.1.13), encoded by LIPA.
- (8Z,11Z)-eicosadienoyl-CoA + cholesterol → cholesterol-ester-8,11-eico + CoA in the endoplasmic reticulum. Acyl Coenzyme A:Cholesterol O-Acyltransferase (EC 2.3.1.26), encoded by SOAT1.
- cholesterol-ester-8,11-eico + H2O → 8,11-eicosadienoic acid + cholesterol + H+ in the endoplasmic reticulum. Steryl-Ester Acylhydrolase (EC 3.1.1.13), encoded by LIPA.
- (5Z,8Z,11Z)-eicosatrienoyl-CoA + cholesterol → cholesterol-ester-5,8,11-eico + CoA in the endoplasmic reticulum. Acyl Coenzyme A:Cholesterol O-Acyltransferase (EC 2.3.1.26), encoded by SOAT1.
- cholesterol-ester-5,8,11-eico + H2O → cholesterol + mead acid in the endoplasmic reticulum. Steryl-Ester Acylhydrolase (EC 3.1.1.13), encoded by LIPA.
- cholesterol + heneicosanoyl-CoA → cholesterol-ester-heneico + CoA in the endoplasmic reticulum. Acyl Coenzyme A:Cholesterol O-Acyltransferase (EC 2.3.1.26), encoded by SOAT1.
- cholesterol-ester-heneico + H2O → cholesterol + H+ + henicosanoic acid in the endoplasmic reticulum. Steryl-Ester Acylhydrolase (EC 3.1.1.13), encoded by LIPA.
- cholesterol + docosanoyl-CoA → cholesterol-ester-docosa + CoA in the endoplasmic reticulum. Acyl Coenzyme A:Cholesterol O-Acyltransferase (EC 2.3.1.26), encoded by SOAT1.
- cholesterol-ester-docosa + H2O → behenic acid + cholesterol + H+ in the endoplasmic reticulum. Steryl-Ester Acylhydrolase (EC 3.1.1.13), encoded by LIPA.
- (13Z)-docosenoyl-CoA + cholesterol → cholesterol-ester-13-docose + CoA in the endoplasmic reticulum. Acyl Coenzyme A:Cholesterol O-Acyltransferase (EC 2.3.1.26), encoded by SOAT1.
- cholesterol-ester-13-docose + H2O → cholesterol + cis-erucic acid + H+ in the endoplasmic reticulum. Steryl-Ester Acylhydrolase (EC 3.1.1.13), encoded by LIPA.
- (11Z)-docosenoyl-CoA + cholesterol → cholesterol-ester-11-docose + CoA in the endoplasmic reticulum. Acyl Coenzyme A:Cholesterol O-Acyltransferase (EC 2.3.1.26), encoded by SOAT1.
- cholesterol-ester-11-docose + H2O → cholesterol + cis-cetoleic acid + H+ in the endoplasmic reticulum. Steryl-Ester Acylhydrolase (EC 3.1.1.13), encoded by LIPA.
- cholesterol + tricosanoyl-CoA → cholesterol-ester-trico + CoA in the endoplasmic reticulum. Acyl Coenzyme A:Cholesterol O-Acyltransferase (EC 2.3.1.26), encoded by SOAT1.
- cholesterol-ester-trico + H2O → cholesterol + H+ + tricosanoic acid in the endoplasmic reticulum. Steryl-Ester Acylhydrolase (EC 3.1.1.13), encoded by LIPA.
- cholesterol + tetracosanoyl-CoA → cholesterol-ester-tetraco + CoA in the endoplasmic reticulum. Acyl Coenzyme A:Cholesterol O-Acyltransferase (EC 2.3.1.26), encoded by SOAT1.
- cholesterol-ester-tetraco + H2O → cholesterol + H+ + lignocerate in the endoplasmic reticulum. Steryl-Ester Acylhydrolase (EC 3.1.1.13), encoded by LIPA.
- (15Z)-tetracosenoyl-CoA + cholesterol → cholesterol-ester-15-tetra + CoA in the endoplasmic reticulum. Acyl Coenzyme A:Cholesterol O-Acyltransferase (EC 2.3.1.26), encoded by SOAT1.
- cholesterol-ester-15-tetra + H2O → cholesterol + H+ + nervonic acid in the endoplasmic reticulum. Steryl-Ester Acylhydrolase (EC 3.1.1.13), encoded by LIPA.
- cholesterol + hexacosanoyl-CoA → cholesterol-ester-hexacosa + CoA in the endoplasmic reticulum. Acyl Coenzyme A:Cholesterol O-Acyltransferase (EC 2.3.1.26), encoded by SOAT1.
- cholesterol-ester-hexacosa + H2O → cerotic acid + cholesterol + H+ in the endoplasmic reticulum. Steryl-Ester Acylhydrolase (EC 3.1.1.13), encoded by LIPA.
- cholesterol + hexacosenoyl-CoA → cholesterol-ester-hexecose + CoA in the endoplasmic reticulum. Acyl Coenzyme A:Cholesterol O-Acyltransferase (EC 2.3.1.26), encoded by SOAT1.
- cholesterol-ester-hexecose + H2O → cholesterol + H+ + ximenic acid in the endoplasmic reticulum. Steryl-Ester Acylhydrolase (EC 3.1.1.13), encoded by LIPA.
- cholesterol + linolenoyl-CoA → cholesterol-ester-linolen + CoA in the endoplasmic reticulum. HMR_3661 (EC 2.3.1.26), encoded by SOAT1. PMID 2760547, 7822296, 9242919.
- cholesterol-ester-linolen + H2O → cholesterol + H+ + linolenate in the endoplasmic reticulum. HMR_3720 (EC 3.1.1.13), encoded by LIPA. PMID 11230747, 8112342.
- (6Z,9Z,12Z,15Z)-octadecatetraenoyl-CoA + cholesterol → cholesterol-ester-6,9,12,15-octa + CoA in the endoplasmic reticulum. Acyl Coenzyme A:Cholesterol O-Acyltransferase (EC 2.3.1.26), encoded by SOAT1.
- cholesterol-ester-6,9,12,15-octa + H2O → cholesterol + H+ + stearidonic acid in the endoplasmic reticulum. Steryl-Ester Acylhydrolase (EC 3.1.1.13), encoded by LIPA.
- (8Z,11Z,14Z,17Z)-eicosatetraenoyl-CoA + cholesterol → cholesterol-ester-8,11,14,17-eico + CoA in the endoplasmic reticulum. Acyl Coenzyme A:Cholesterol O-Acyltransferase (EC 2.3.1.26), encoded by SOAT1.
- cholesterol-ester-8,11,14,17-eico + H2O → cholesterol + H+ + omega-3-arachidonic acid in the endoplasmic reticulum. Steryl-Ester Acylhydrolase (EC 3.1.1.13), encoded by LIPA.
- (5Z,8Z,11Z,14Z,17Z)-eicosapentaenoyl-CoA + cholesterol → cholesterol-ester-5,8,11,14,17-eico + CoA in the endoplasmic reticulum. Acyl Coenzyme A:Cholesterol O-Acyltransferase (EC 2.3.1.26), encoded by SOAT1.
- cholesterol-ester-5,8,11,14,17-eico + H2O → cholesterol + EPA + H+ in the endoplasmic reticulum. Steryl-Ester Acylhydrolase (EC 3.1.1.13), encoded by LIPA.
- (7Z,10Z,13Z,16Z,19Z)-docosapentaenoyl-CoA + cholesterol → cholesterol-ester-7,10,13,16,19-docosa + CoA in the endoplasmic reticulum. Acyl Coenzyme A:Cholesterol O-Acyltransferase (EC 2.3.1.26), encoded by SOAT1.
- cholesterol-ester-7,10,13,16,19-docosa + H2O → cholesterol + DPA + H+ in the endoplasmic reticulum. Steryl-Ester Acylhydrolase (EC 3.1.1.13), encoded by LIPA.
- (9Z,12Z,15Z,18Z,21Z)-tetracosapentaenoyl-CoA + cholesterol → cholesterol-ester-9,12,15,18,21-tetra + CoA in the endoplasmic reticulum. Acyl Coenzyme A:Cholesterol O-Acyltransferase (EC 2.3.1.26), encoded by SOAT1.
- cholesterol-ester-9,12,15,18,21-tetra + H2O → (9Z,12Z,15Z,18Z,21Z)-TPA + cholesterol + H+ in the endoplasmic reticulum. Steryl-Ester Acylhydrolase (EC 3.1.1.13), encoded by LIPA.
- (6Z,9Z,12Z,15Z,18Z,21Z)-tetracosahexaenoyl-CoA + cholesterol → cholesterol-ester-6,9,12,15,18,21-tetra + CoA in the endoplasmic reticulum. Acyl Coenzyme A:Cholesterol O-Acyltransferase (EC 2.3.1.26), encoded by SOAT1.
- cholesterol-ester-6,9,12,15,18,21-tetra + H2O → (6Z,9Z,12Z,15Z,18Z,21Z)-THA + cholesterol + H+ in the endoplasmic reticulum. Steryl-Ester Acylhydrolase (EC 3.1.1.13), encoded by LIPA.
- (4Z,7Z,10Z,13Z,16Z,19Z)-docosahexaenoyl-CoA + cholesterol → cholesterol-ester-4,7,10,13,16,19-doco + CoA in the endoplasmic reticulum. Acyl Coenzyme A:Cholesterol O-Acyltransferase (EC 2.3.1.26), encoded by SOAT1.
- cholesterol-ester-4,7,10,13,16,19-doco + H2O → cholesterol + DHA + H+ in the endoplasmic reticulum. Steryl-Ester Acylhydrolase (EC 3.1.1.13), encoded by LIPA.
- (11Z,14Z,17Z)-eicosatrienoyl-CoA + cholesterol → cholesterol-ester-11,14,17-eico + CoA in the endoplasmic reticulum. Acyl Coenzyme A:Cholesterol O-Acyltransferase (EC 2.3.1.26), encoded by SOAT1.
- cholesterol-ester-11,14,17-eico + H2O → (11Z,14Z,17Z)-eicosatrienoic acid + cholesterol + H+ in the endoplasmic reticulum. Steryl-Ester Acylhydrolase (EC 3.1.1.13), encoded by LIPA.
- 13,16,19-docosatrienoyl-CoA + cholesterol → cholesterol-ester-13,16,19-doco + CoA in the endoplasmic reticulum. Acyl Coenzyme A:Cholesterol O-Acyltransferase (EC 2.3.1.26), encoded by SOAT1.
- cholesterol-ester-13,16,19-doco + H2O → 13,16,19-docosatrienoic acid + cholesterol + H+ in the endoplasmic reticulum. Steryl-Ester Acylhydrolase (EC 3.1.1.13), encoded by LIPA.
- 10,13,16,19-docosatetraenoyl-CoA + cholesterol → cholesterol-ester-10,13,16,19-docosa + CoA in the endoplasmic reticulum. HMR_3671 (EC 2.3.1.26), encoded by SOAT1.
- 12,15,18,21-tetracosatetraenoyl-CoA + cholesterol → cholesterol-ester-12,15,18,21-tetracosa + CoA in the endoplasmic reticulum. HMR_3672 (EC 2.3.1.26), encoded by SOAT1.
- cholesterol + linoleoyl-CoA → cholesterol-ester-lin + CoA in the endoplasmic reticulum. HMR_3673 (EC 2.3.1.26), encoded by SOAT1. PMID 2760547, 7822296, 9242919.
- cholesterol-ester-lin + H2O → cholesterol + H+ + linoleate in the endoplasmic reticulum. HMR_3732 (EC 3.1.1.13), encoded by LIPA. PMID 11230747, 8112342.
- cholesterol + gamma-linolenoyl-CoA → cholesterol-ester-gamma-lin + CoA in the endoplasmic reticulum. HMR_3674 (EC 2.3.1.26), encoded by SOAT1. PMID 2760547, 7822296, 9242919.
- cholesterol-ester-gamma-lin + H2O → cholesterol + gamma-linolenate + H+ in the endoplasmic reticulum. HMR_3733 (EC 3.1.1.13), encoded by LIPA. PMID 11230747, 8112342.
- cholesterol + dihomo-gamma-linolenoyl-CoA → cholesterol-ester-dihomo-gamma + CoA in the endoplasmic reticulum. Acyl Coenzyme A:Cholesterol O-Acyltransferase (EC 2.3.1.26), encoded by SOAT1.
- cholesterol-ester-dihomo-gamma + H2O → cholesterol + dihomo-gamma-linolenate + H+ in the endoplasmic reticulum. Steryl-Ester Acylhydrolase (EC 3.1.1.13), encoded by LIPA.
- arachidonyl-CoA + cholesterol → cholesterol-ester-arach + CoA in the endoplasmic reticulum. HMR_3676 (EC 2.3.1.26), encoded by SOAT1. PMID 2760547, 7822296, 9242919.
- cholesterol-ester-arach + H2O → arachidonate + cholesterol + H+ in the endoplasmic reticulum. HMR_3735 (EC 3.1.1.13), encoded by LIPA. PMID 11230747, 8112342.
- (7Z,10Z,13Z,16Z)-docosatetraenoyl-CoA + cholesterol → cholesterol-ester-7,10,13,16-docosa + CoA in the endoplasmic reticulum. Acyl Coenzyme A:Cholesterol O-Acyltransferase (EC 2.3.1.26), encoded by SOAT1.
- cholesterol-ester-7,10,13,16-docosa + H2O → adrenic acid + cholesterol + H+ in the endoplasmic reticulum. Steryl-Ester Acylhydrolase (EC 3.1.1.13), encoded by LIPA.
- (9Z,12Z,15Z,18Z)-tetracosatetraenoyl-CoA + cholesterol → cholesterol-ester-9,12,15,18-tetraco + CoA in the endoplasmic reticulum. Acyl Coenzyme A:Cholesterol O-Acyltransferase (EC 2.3.1.26), encoded by SOAT1.
- cholesterol-ester-9,12,15,18-tetraco + H2O → (9Z,12Z,15Z,18Z)-TTA + cholesterol + H+ in the endoplasmic reticulum. Steryl-Ester Acylhydrolase (EC 3.1.1.13), encoded by LIPA.
- (6Z,9Z,12Z,15Z,18Z)-tetracosapentaenoyl-CoA + cholesterol → cholesterol-ester-6,9,12,15,18-tetraco + CoA in the endoplasmic reticulum. Acyl Coenzyme A:Cholesterol O-Acyltransferase (EC 2.3.1.26), encoded by SOAT1.
- cholesterol-ester-6,9,12,15,18-tetraco + H2O → (6Z,9Z,12Z,15Z,18Z)-TPA + cholesterol + H+ in the endoplasmic reticulum. Steryl-Ester Acylhydrolase (EC 3.1.1.13), encoded by LIPA.
- (4Z,7Z,10Z,13Z,16Z)-docosapentaenoyl-CoA + cholesterol → cholesterol-ester-4,7,10,13,16-docosa + CoA in the endoplasmic reticulum. Acyl Coenzyme A:Cholesterol O-Acyltransferase (EC 2.3.1.26), encoded by SOAT1.
- cholesterol-ester-4,7,10,13,16-docosa + H2O → (4Z,7Z,10Z,13Z,16Z)-DPA + cholesterol + H+ in the endoplasmic reticulum. Steryl-Ester Acylhydrolase (EC 3.1.1.13), encoded by LIPA.
- (11Z,14Z)-eicosadienoyl-CoA + cholesterol → cholesterol-ester-11,14-eicosa + CoA in the endoplasmic reticulum. Acyl Coenzyme A:Cholesterol O-Acyltransferase (EC 2.3.1.26), encoded by SOAT1.
- cholesterol-ester-11,14-eicosa + H2O → (11Z,14Z)-eicosadienoic acid + cholesterol + H+ in the endoplasmic reticulum. Steryl-Ester Acylhydrolase (EC 3.1.1.13), encoded by LIPA.
- (13Z,16Z)-docosadienoyl-CoA + cholesterol → cholesterol-ester-13,16-docosa + CoA in the endoplasmic reticulum. Acyl Coenzyme A:Cholesterol O-Acyltransferase (EC 2.3.1.26), encoded by SOAT1.
- cholesterol-ester-13,16-docosa + H2O → (13Z,16Z)-docosadienoic acid + cholesterol + H+ in the endoplasmic reticulum. Steryl-Ester Acylhydrolase (EC 3.1.1.13), encoded by LIPA.
- 10,13,16-docosatrienoyl-CoA + cholesterol → cholesterol-ester-10,13,16-docosa + CoA in the endoplasmic reticulum. HMR_3683 (EC 2.3.1.26), encoded by SOAT1.

Genes: LIPA, SOAT1